A KEGG organism pathway
Organism: Faecalibacterium taiwanense (Prokaryotes > Bacteria > Clostridia > Faecalibacterium)
The steps and any description are KEGG's general ones. This genome's genes are matched to them by orthology.
Only part of this genome's gene assignments is listed here.

Reaction sequence 1:
Step 1: Acetyl-CoA <=> Acetyl phosphate. Acetyl-CoA + Orthophosphate <=> CoA + Acetyl phosphate (R00230, EC 2.3.1.8). Catalysed by phosphate acetyltransferase: pta (PXT33_008365).
Step 2: Acetyl phosphate <=> Acetate. ATP + Acetate <=> ADP + Acetyl phosphate (R00315, EC 2.7.2.1). Catalysed by acetate kinase: PXT33_014225.

Reaction sequence 2 (genes listed for only part of it):
Step 1: D-Fructose 6-phosphate + D-Glyceraldehyde 3-phosphate <=> D-Erythrose 4-phosphate + D-Xylulose 5-phosphate (R01067, EC 2.2.1.1). Catalysed by transketolase: PXT33_001425.
Step 2: D-Erythrose 4-phosphate + D-Fructose 6-phosphate <=> Sedoheptulose 7-phosphate + D-Glyceraldehyde 3-phosphate. Reaction R08575.
Step 3: Sedoheptulose 7-phosphate + D-Glyceraldehyde 3-phosphate <=> D-Ribose 5-phosphate + D-Xylulose 5-phosphate (R01641, EC 2.2.1.1). Catalysed by transketolase: PXT33_001425.
Step 4: D-Xylulose 5-phosphate <=> D-Ribulose 5-phosphate. Reaction R01529.
Step 5: D-Ribulose 5-phosphate <=> D-Ribose 5-phosphate. D-Ribose 5-phosphate <=> D-Ribulose 5-phosphate (R01056, EC 5.3.1.6). Catalysed by ribose 5-phosphate isomerase B: rpiB (PXT33_003550).

Reaction sequence 3 (genes listed for only part of it):
Step 1: D-Ribulose 5-phosphate + Formaldehyde <=> D-arabino-Hex-3-ulose 6-phosphate. Reaction R05338.
Step 2: D-arabino-Hex-3-ulose 6-phosphate <=> D-Fructose 6-phosphate. Reaction R05339.
Step 3: D-Fructose 6-phosphate <=> D-Fructose 1,6-bisphosphate. ATP + D-Fructose 6-phosphate <=> ADP + D-Fructose 1,6-bisphosphate (R00756, EC 2.7.1.11). Catalysed by 6-phosphofructokinase 1: pfkA (PXT33_008370); ATP-dependent phosphofructokinase / diphosphate-dependent phosphofructokinase: PXT33_004720, PXT33_006490.
Step 4: D-Fructose 1,6-bisphosphate <=> D-Glyceraldehyde 3-phosphate. D-Fructose 1,6-bisphosphate <=> Glycerone phosphate + D-Glyceraldehyde 3-phosphate (R01068, EC 4.1.2.13). Catalysed by fructose-bisphosphate aldolase, class II: fba (PXT33_002995).

Further reactions:
* Acetyl-CoA <=> Malonyl-CoA. ATP + Acetyl-CoA + HCO3- <=> ADP + Orthophosphate + Malonyl-CoA (R00742, EC 6.4.1.2). Catalysed by acetyl-CoA carboxylase carboxyl transferase subunit alpha: PXT33_006250; acetyl-CoA carboxylase carboxyl transferase subunit beta: accD (PXT33_006255); acetyl-CoA/propionyl-CoA carboxylase carboxyl transferase subunit: PXT33_007135.
* Propanoyl-CoA <=> (S)-Methylmalonyl-CoA. ATP + Propanoyl-CoA + HCO3- <=> ADP + Orthophosphate + (S)-Methylmalonyl-CoA (R01859, EC 6.4.1.3). Catalysed by acetyl-CoA/propionyl-CoA carboxylase carboxyl transferase subunit: PXT33_007135.
* Acetyl-CoA <=> Pyruvate. 2 Reduced ferredoxin + Acetyl-CoA + CO2 + 2 H+ <=> 2 Oxidized ferredoxin + Pyruvate + CoA (R01196, EC 1.2.7.1). Catalysed by pyruvate-ferredoxin/flavodoxin oxidoreductase: nifJ (PXT33_000835).
* Acetyl-CoA <=> Pyruvate. Pyruvate + CoA + Oxidized flavodoxin <=> Acetyl-CoA + CO2 + Reduced flavodoxin (R10866, EC 1.2.8.1). Catalysed by pyruvate-ferredoxin/flavodoxin oxidoreductase: nifJ.
* Pyruvate <=> Phosphoenolpyruvate. ATP + Pyruvate + Orthophosphate <=> AMP + Phosphoenolpyruvate + Diphosphate (R00206, EC 2.7.9.1). Catalysed by pyruvate, orthophosphate dikinase: ppdK (PXT33_013790).
* Oxaloacetate + Acetyl-CoA <=> Citrate. Citrate + CoA <=> Acetyl-CoA + H2O + Oxaloacetate (R00351, EC 2.3.3.1, 2.3.3.5). Catalysed by citrate synthase: PXT33_013070; 2-methylcitrate synthase: PXT33_010170.
* 2-Oxoglutarate <=> L-Glutamate. L-Glutamate + NADP+ + H2O <=> 2-Oxoglutarate + Ammonia + NADPH + H+ (R00248, EC 1.4.1.13, 1.4.1.4). Catalysed by glutamate dehydrogenase (NADP+): gdhA (PXT33_009140); glutamate synthase (NADPH) large chain: gltB (PXT33_009150).
* 3-Phospho-D-glyceroyl phosphate <=> D-Glyceraldehyde 3-phosphate. D-Glyceraldehyde 3-phosphate + Orthophosphate + NAD+ <=> 3-Phospho-D-glyceroyl phosphate + NADH + H+ (R01061, EC 1.2.1.12). Catalysed by glyceraldehyde 3-phosphate dehydrogenase (phosphorylating): gap (PXT33_010160).
* D-Glyceraldehyde 3-phosphate <=> Glycerone phosphate (R01015, EC 5.3.1.1). Catalysed by triosephosphate isomerase (TIM): tpiA (PXT33_010135).
* D-Erythrose 4-phosphate + Glycerone phosphate <=> Sedoheptulose 1,7-bisphosphate. Sedoheptulose 1,7-bisphosphate <=> Glycerone phosphate + D-Erythrose 4-phosphate (R01829, EC 4.1.2.13). Catalysed by fructose-bisphosphate aldolase, class II: fba.
* Glycine <=> L-Serine. 5,10-Methylenetetrahydrofolate + Glycine + H2O <=> Tetrahydrofolate + L-Serine (R00945, EC 2.1.2.1). Catalysed by glycine hydroxymethyltransferase: glyA (PXT33_008325).
* 2-Phospho-D-glycerate <=> Phosphoenolpyruvate. 2-Phospho-D-glycerate <=> Phosphoenolpyruvate + H2O (R00658, EC 4.2.1.11). Catalysed by enolase 1/2/3: eno (PXT33_012930).
* L-Aspartate <=> 4-Phospho-L-aspartate. ATP + L-Aspartate <=> ADP + 4-Phospho-L-aspartate (R00480, EC 2.7.2.4). Catalysed by aspartate kinase: PXT33_009550.
* 4-Phospho-L-aspartate <=> L-Aspartate 4-semialdehyde. L-Aspartate 4-semialdehyde + Orthophosphate + NADP+ <=> 4-Phospho-L-aspartate + NADPH + H+ (R02291, EC 1.2.1.11). Catalysed by aspartate-semialdehyde dehydrogenase: asd (PXT33_008160).
* D-Galacturonate <=> D-Tagaturonate (R01983, EC 5.3.1.12). Catalysed by glucuronate isomerase: uxaC (PXT33_002845).
* 2-Dehydro-3-deoxy-6-phospho-D-gluconate <=> Pyruvate + D-Glyceraldehyde 3-phosphate. 2-Dehydro-3-deoxy-6-phospho-D-gluconate <=> D-Glyceraldehyde 3-phosphate + Pyruvate (R05605, EC 4.1.2.14). Catalysed by 2-dehydro-3-deoxyphosphogluconate aldolase / (4S)-4-hydroxy-2-oxoglutarate aldolase: eda (PXT33_002650).
* Oxaloacetate <=> Phosphoenolpyruvate. ATP + Oxaloacetate <=> ADP + Phosphoenolpyruvate + CO2 (R00341, EC 4.1.1.49). Catalysed by phosphoenolpyruvate carboxykinase (ATP): pckA (PXT33_000395).
* Ethylene glycol <=> Glycolaldehyde. Ethylene glycol + NAD+ <=> Glycolaldehyde + NADH + H+ (R01781, EC 1.1.1.77). Catalysed by lactaldehyde reductase: fucO (PXT33_010875).
* Pyruvate <=> Phosphoenolpyruvate. ATP + Pyruvate <=> ADP + Phosphoenolpyruvate (R00200, EC 2.7.1.40). Catalysed by pyruvate kinase: pyk (PXT33_006795), pyk (PXT33_010060).
* L-Glutamate <=> L-Glutamine. 2 L-Glutamate + NADP+ <=> L-Glutamine + 2-Oxoglutarate + NADPH + H+ (R00114, EC 1.4.1.13). Catalysed by glutamate synthase (NADPH) large chain: gltB.
* L-Glutamate <=> L-Glutamyl-tRNA(Glu). tRNA(Glu) + L-Glutamate + ATP <=> L-Glutamyl-tRNA(Glu) + Diphosphate + AMP (R05578, EC 6.1.1.17). Catalysed by glutamyl-tRNA synthetase: gluQRS (PXT33_000610), gltX (PXT33_002070).
* Glycerone phosphate <=> Methylglyoxal. Glycerone phosphate <=> Methylglyoxal + Orthophosphate (R01016, EC 4.2.3.3). Catalysed by methylglyoxal synthase: PXT33_009720.
* D-Fructose 6-phosphate <=> D-Fructose 1,6-bisphosphate. Diphosphate + D-Fructose 6-phosphate <=> Orthophosphate + D-Fructose 1,6-bisphosphate (R00764, EC 2.7.1.90). Catalysed by ATP-dependent phosphofructokinase / diphosphate-dependent phosphofructokinase: PXT33_004720, PXT33_006490.
* D-Ribose 5-phosphate <=> 5-Phospho-alpha-D-ribose 1-diphosphate. ATP + D-Ribose 5-phosphate <=> AMP + 5-Phospho-alpha-D-ribose 1-diphosphate (R01049, EC 2.7.6.1). Catalysed by ribose-phosphate pyrophosphokinase: PXT33_011550.
* Glutaconyl-1-CoA <=> Crotonoyl-CoA. Glutaconyl-1-CoA <=> Crotonoyl-CoA + CO2 (R03028, EC 1.3.8.6, 7.2.4.5). Catalysed by carboxybiotin decarboxylase: PXT33_006200, PXT33_009195; glutaconyl-CoA/methylmalonyl-CoA decarboxylase subunit gamma: PXT33_007140.
* L-Serine <=> O-Acetyl-L-serine. L-Serine + Acetyl-CoA <=> O-Acetyl-L-serine + CoA (R00586, EC 2.3.1.30). Catalysed by serine O-acetyltransferase: epsC (PXT33_002900).
* L-Serine <=> 5,10-Methylenetetrahydromethanopterin. L-Serine + 5,6,7,8-Tetrahydromethanopterin <=> 5,10-Methylenetetrahydromethanopterin + Glycine + H2O (R09099, EC 2.1.2.1). Catalysed by glycine hydroxymethyltransferase: glyA.
* 2-Phospho-D-glycerate <=> 3-Phospho-D-glycerate (R01518, EC 5.4.2.12). Catalysed by 2,3-bisphosphoglycerate-independent phosphoglycerate mutase: gpmI (PXT33_010130).
* L-Aspartate 4-semialdehyde <=> (2S,4S)-4-Hydroxy-2,3,4,5-tetrahydrodipicolinate. L-Aspartate 4-semialdehyde + Pyruvate <=> (2S,4S)-4-Hydroxy-2,3,4,5-tetrahydrodipicolinate + H2O (R10147, EC 4.3.3.7). Catalysed by 4-hydroxy-tetrahydrodipicolinate synthase: dapA (PXT33_008165).
* D-Glucose 1-phosphate <=> UDP-glucose. UTP + D-Glucose 1-phosphate <=> Diphosphate + UDP-glucose (R00289, EC 2.7.7.9). Catalysed by UTP--glucose-1-phosphate uridylyltransferase: PXT33_009265.
* D-Fructose 1-phosphate <=> Glycerone phosphate. D-Fructose 1-phosphate <=> Glycerone phosphate + D-Glyceraldehyde (R02568, EC 4.1.2.13). Catalysed by fructose-bisphosphate aldolase, class II: fba.
* D-Glucuronate <=> D-Fructuronate (R01482, EC 5.3.1.12). Catalysed by glucuronate isomerase: uxaC.
* L-Homoserine <=> O-Phospho-L-homoserine. ATP + L-Homoserine <=> ADP + O-Phospho-L-homoserine (R01771, EC 2.7.1.39). Catalysed by homoserine kinase: thrB (PXT33_009555).
* O-Phospho-L-homoserine <=> L-Threonine. O-Phospho-L-homoserine + H2O <=> L-Threonine + Orthophosphate (R01466, EC 4.2.3.1). Catalysed by threonine synthase: thrC (PXT33_008480).
* L-Threonine <=> Glycine. L-Threonine <=> Glycine + Acetaldehyde (R00751, EC 4.1.2.48). Catalysed by threonine aldolase: PXT33_012030.
* L-Homoserine <=> O-Succinyl-L-homoserine. Succinyl-CoA + L-Homoserine <=> CoA + O-Succinyl-L-homoserine (R01777, EC 2.3.1.46). Catalysed by homoserine O-succinyltransferase/O-acetyltransferase: metA (PXT33_003855).
* L-Rhamnulose <=> L-Rhamnulose 1-phosphate. ATP + L-Rhamnulose <=> ADP + L-Rhamnulose 1-phosphate (R03014, EC 2.7.1.5). Catalysed by rhamnulokinase: PXT33_013055.
* L-Rhamnulose 1-phosphate <=> (S)-Lactaldehyde + Glycerone phosphate. L-Rhamnulose 1-phosphate <=> Glycerone phosphate + (S)-Lactaldehyde (R02263, EC 4.1.2.19). Catalysed by rhamnulose-1-phosphate aldolase: rhaD (PXT33_013045).
* LL-2,6-Diaminoheptanedioate <=> meso-2,6-Diaminoheptanedioate (R02735, EC 5.1.1.7). Catalysed by diaminopimelate epimerase: dapF (PXT33_006610).
* meso-2,6-Diaminoheptanedioate <=> L-Lysine. meso-2,6-Diaminoheptanedioate <=> L-Lysine + CO2 (R00451, EC 4.1.1.20). Catalysed by diaminopimelate decarboxylase: PXT33_009120.
* D-Fructose <=> D-Fructose 1-phosphate. Protein N(pi)-phospho-L-histidine + D-Fructose <=> Protein histidine + D-Fructose 1-phosphate (R03232, EC 2.7.1.202). Catalysed by fructose PTS system EIIBC or EIIC component: PXT33_003890.
* D-Allose 6-phosphate <=> D-Allulose 6-phosphate (R09030, EC 5.3.1.6). Catalysed by ribose 5-phosphate isomerase B: rpiB.
* O-Phospho-L-serine <=> 3-Phosphonooxypyruvate. O-Phospho-L-serine + 2-Oxoglutarate <=> 3-Phosphonooxypyruvate + L-Glutamate (R04173, EC 2.6.1.52). Catalysed by phosphoserine aminotransferase: serC (PXT33_002770).
* 2,3,4,5-Tetrahydrodipicolinate <=> (2S,4S)-4-Hydroxy-2,3,4,5-tetrahydrodipicolinate. 2,3,4,5-Tetrahydrodipicolinate + NAD+ + H2O <=> (2S,4S)-4-Hydroxy-2,3,4,5-tetrahydrodipicolinate + NADH + H+ (R04198, EC 1.17.1.8). Catalysed by 4-hydroxy-tetrahydrodipicolinate reductase: dapB (PXT33_008170).
* 2,3,4,5-Tetrahydrodipicolinate <=> (2S,4S)-4-Hydroxy-2,3,4,5-tetrahydrodipicolinate. 2,3,4,5-Tetrahydrodipicolinate + NADP+ + H2O <=> (2S,4S)-4-Hydroxy-2,3,4,5-tetrahydrodipicolinate + NADPH + H+ (R04199, EC 1.17.1.8). Catalysed by 4-hydroxy-tetrahydrodipicolinate reductase: dapB.

This pathway is Microbial metabolism in diverse environments - Faecalibacterium taiwanense.
KEGG pathway ftk01120
Class: Pathway map

Modules complete in this genome:
* Phosphate acetyltransferase-acetate kinase pathway, acetyl-CoA => acetate (M00579)
